Pathway: Degradation of aromatic compounds - Leclercia pneumoniae
KEGG pathway lpnu01220
Organism: Leclercia pneumoniae (Prokaryotes > Bacteria > Enterobacteria > Leclercia)
Genes are placed on KEGG's reference pathway by orthology. The organism may not use every step.
Only part of this genome's gene assignments is listed here.
Class: Pathway map

Microorganisms are known to be capable of degrading diverse chemical substances including man-made chemicals in the environment that are mostly aromatic compounds. This diagram illustrates combination patterns of reaction modules for biodegradation of aromatic compounds, consisting of three main types of ring dihydroxylation modules, followed by meta- or ortho-cleavage modules, together with an optional preprocessing module for converting methyl group to carboxyl group on the aromatic ring.

Reactions:
  2-Hydroxymuconate <=> gamma-Oxalocrotonate (R03966, EC 5.3.2.6). Catalysed by 4-oxalocrotonate tautomerase: pptA (KQ929_10240).
  Acetaldehyde => Acetyl-CoA. Acetaldehyde + CoA + NAD+ <=> Acetyl-CoA + NADH + H+ (R00228, EC 1.2.1.10). Catalysed by acetaldehyde dehydrogenase / alcohol dehydrogenase: adhE (KQ929_08665).
  2-Hydroxy-5-methyl-cis,cis-muconate <=> 2-Oxo-5-methyl-cis-muconate (R05389, EC 5.3.2.6). Catalysed by 4-oxalocrotonate tautomerase: pptA.
  3,4-Dihydroxyphenylacetate => 2-Hydroxy-5-carboxymethylmuconate semialdehyde. 3,4-Dihydroxyphenylacetate + Oxygen <=> 2-Hydroxy-5-carboxymethylmuconate semialdehyde (R03303, EC 1.13.11.15). Catalysed by 3,4-dihydroxyphenylacetate 2,3-dioxygenase: hpaD (KQ929_17875).
  2-Hydroxy-5-carboxymethylmuconate semialdehyde => 5-Carboxymethyl-2-hydroxymuconate. 2-Hydroxy-5-carboxymethylmuconate semialdehyde + NAD+ + H2O <=> 5-Carboxymethyl-2-hydroxymuconate + NADH + H+ (R04418, EC 1.2.1.60). Catalysed by 5-carboxymethyl-2-hydroxymuconic-semialdehyde dehydrogenase: hpaE (KQ929_17870).
  4-Hydroxyphenylacetate => 3,4-Dihydroxyphenylacetate. 4-Hydroxyphenylacetate + Oxygen + NADH + H+ <=> 3,4-Dihydroxyphenylacetate + NAD+ + H2O (R02698, EC 1.14.14.9). Catalysed by 4-hydroxyphenylacetate 3-monooxygenase: hpaB (KQ929_17905).
  1-Hydroxymethylnaphthalene => 1-Naphthaldehyde. 1-Hydroxymethylnaphthalene + NAD+ <=> 1-Naphthaldehyde + NADH + H+ (R06917, EC 1.1.1.1). Catalysed by S-(hydroxymethyl)glutathione dehydrogenase / alcohol dehydrogenase: KQ929_10605; acetaldehyde dehydrogenase / alcohol dehydrogenase: adhE; alcohol dehydrogenase, propanol-preferring: adhP (KQ929_10055); alcohol dehydrogenase: fucO (KQ929_21005).
  (2-Naphthyl)methanol => 2-Naphthaldehyde. (2-Naphthyl)methanol + NAD+ <=> 2-Naphthaldehyde + NADH + H+ (R06927, EC 1.1.1.1). Catalysed by S-(hydroxymethyl)glutathione dehydrogenase / alcohol dehydrogenase: KQ929_10605; acetaldehyde dehydrogenase / alcohol dehydrogenase: adhE; alcohol dehydrogenase, propanol-preferring: adhP; alcohol dehydrogenase: fucO.
